One subsystem of lane122s000531_bin.1.o (franciscozorrilla/soil_auxo), a genome-scale metabolic model of an organism or community that the file does not name: 19 reactions and 21 genes.
The model file names no subsystems; reactions are grouped by the subsystem or pathway that their identifiers have in BiGG, VMH, KEGG or MetaCyc, so a group may be only a fragment of its pathway.

1. 3-deoxy-D-arabino-heptulosonate 7-phosphate synthetase, EC 2.5.1.54
   D-Erythrose 4-phosphate + H2O + Phosphoenolpyruvate => 2-Dehydro-3-deoxy-D-arabino-heptonate 7-phosphate + Phosphate  (cytosol)
   Genes: k141_2_flag_1_multi_165_9900_len_397522_180

2. 3-dehydroquinate synthase, EC 4.2.3.4
   2-Dehydro-3-deoxy-D-arabino-heptonate 7-phosphate => 3-Dehydroquinate + Phosphate  (cytosol)
   Genes: k141_160_flag_0_multi_181_9858_len_305387_251

3. 3-dehydroquinate dehydratase, irreversible, EC 4.2.1.10
   3-Dehydroquinate => 3-Dehydroshikimate + H2O  (cytosol)
   Genes: k141_153_flag_0_multi_176_9833_len_253373_220

4. Shikimate dehydrogenase, EC 1.1.1.25, 1.1.1.282
   3-Dehydroshikimate + H+ + NADPH <=> NADP+ + Shikimate  (cytosol)
   Genes: k141_26_flag_0_multi_179_9835_len_128054_40

5. Shikimate kinase, EC 2.7.1.71
   ATP + Shikimate => ADP + H+ + Shikimate 5-phosphate  (cytosol)
   Genes: k141_160_flag_0_multi_181_9858_len_305387_250

6. 3-phosphoshikimate 1-carboxyvinyltransferase, EC 2.5.1.19
   Phosphoenolpyruvate + Shikimate 5-phosphate <=> 5-O-(1-Carboxyvinyl)-3-phosphoshikimate + Phosphate  (cytosol)
   Genes: k141_37_flag_0_multi_174_8645_len_15554_3

7. Chorismate synthase, EC 4.2.3.5
   5-O-(1-Carboxyvinyl)-3-phosphoshikimate => Chorismate + Phosphate  (cytosol)
   Genes: k141_75_flag_0_multi_176_7715_len_240425_219

8. Anthranilate synthase, EC 4.1.3.27
   Chorismate + L-Glutamine => Anthranilate + L-Glutamate + H+ + Pyruvate  (cytosol)
   Genes: k141_63_flag_0_multi_181_9736_len_164767_92

9. Anthranilate phosphoribosyltransferase, EC 2.4.2.18
   Anthranilate + 5-Phospho-alpha-D-ribose 1-diphosphate => Diphosphate + N-(5-Phospho-D-ribosyl)anthranilate  (cytosol)
   Genes: k141_151_flag_0_multi_166_9872_len_311393_296

10. Phosphoribosylanthranilate isomerase (irreversible), EC 5.3.1.24
   N-(5-Phospho-D-ribosyl)anthranilate => 1-(2-Carboxyphenylamino)-1-deoxy-D-ribulose 5-phosphate  (cytosol)

11. Indole-3-glycerol-phosphate synthase, EC 4.1.1.48
   1-(2-Carboxyphenylamino)-1-deoxy-D-ribulose 5-phosphate + H+ => C'-(3-Indolyl)-glycerol 3-phosphate + CO2 + H2O  (cytosol)
   Genes: k141_151_flag_0_multi_166_9872_len_311393_295

12. Tryptophan synthase (indoleglycerol phosphate), EC 4.2.1.20
   C'-(3-Indolyl)-glycerol 3-phosphate + L-Serine => Glyceraldehyde 3-phosphate + H2O + L-Tryptophan  (cytosol)
   Genes: k141_26_flag_0_multi_179_9835_len_128054_66

13. Tryptophanase (L-tryptophan), EC 4.1.99.1
   H2O + L-Tryptophan <=> Indole + Ammonium + Pyruvate  (cytosol)

14. Phenylalanine transaminase, EC 2.6.1.1, 2.6.1.5, 2.6.1.57, 2.6.1.9
   2-Oxoglutarate + L-Phenylalanine <=> L-Glutamate + Phenylpyruvate  (cytosol)
   Genes: k141_152_flag_0_multi_171_8581_len_29059_17 or k141_160_flag_0_multi_181_9858_len_305387_265 or k141_179_flag_1_multi_180_9957_len_502919_280 or k141_179_flag_1_multi_180_9957_len_502919_9 or k141_25_flag_0_multi_170_9105_len_26482_14 or k141_34_flag_0_multi_177_9667_len_127533_94 or k141_63_flag_0_multi_181_9736_len_164767_16 or k141_63_flag_0_multi_181_9736_len_164767_28

15. Tyrosine transaminase, EC 2.6.1.1, 2.6.1.5, 2.6.1.57, 2.6.1.9
   2-Oxoglutarate + L-Tyrosine <=> 3-(4-Hydroxyphenyl)pyruvate + L-Glutamate  (cytosol)
   Genes: k141_152_flag_0_multi_171_8581_len_29059_17 or k141_160_flag_0_multi_181_9858_len_305387_265 or k141_179_flag_1_multi_180_9957_len_502919_280 or k141_179_flag_1_multi_180_9957_len_502919_9 or k141_34_flag_0_multi_177_9667_len_127533_94 or k141_63_flag_0_multi_181_9736_len_164767_16

16. Tyrosine transaminase  irreversible, EC 2.6.1.1, 2.6.1.5, 2.6.1.57, 2.6.1.9
   3-(4-Hydroxyphenyl)pyruvate + L-Glutamate => 2-Oxoglutarate + L-Tyrosine  (cytosol)
   Genes: k141_25_flag_0_multi_170_9105_len_26482_14

17. Chorismate mutase, EC 5.4.99.5
   Chorismate => Prephenate  (cytosol)
   Genes: k141_103_flag_1_multi_176_0000_len_79598_65

18. Prephenate dehydrogenase, EC 1.3.1.12
   NAD+ + Prephenate => 3-(4-Hydroxyphenyl)pyruvate + CO2 + NADH  (cytosol)
   Genes: k141_103_flag_1_multi_176_0000_len_79598_65 or k141_160_flag_0_multi_181_9858_len_305387_266

19. Prephenate dehydratase, EC 4.2.1.51, 4.2.1.91
   H+ + Prephenate => CO2 + H2O + Phenylpyruvate  (cytosol)

Subsystem: Tyrosine, Tryptophan, and Phenylalanine Metabolism